# Cardiolipin Biosynthesis CL(14:1(9Z)/15:1(9Z)/15:1(11Z)/26:1(11Z)) (PW010916)

Organism: Saccharomyces cerevisiae S288C
Source: YMDB

## Reactions of these enzymes among the pathway's metabolites
1. PA(14:1(9Z)/15:1(9Z)) + Hydrogen Ion + Cytidine triphosphate => Pyrophosphate + CDP-DG(14:1(9Z)/15:1(9Z)); enzyme: Phosphatidate cytidylyltransferase (CDS1), Phosphatidate cytidylyltransferase, mitochondrial (TAM41)
2. CDP-DG(14:1(9Z)/15:1(9Z)) + Glycerol 3-phosphate => PGP(16:0/16:0) + Hydrogen Ion + Cytidine monophosphate; enzyme: CDP-diacylglycerol--glycerol-3-phosphate 3-phosphatidyltransferase (PGS1)
3. PGP(16:0/16:0) + water => phosphate + PG(16:0/16:0); enzyme: Phosphatidylglycerophosphatase GEP4, mitochondrial (GEP4)
4. PG(16:0/16:0) + CDP-DG(15:1(11Z)/26:1(11Z)) => Cytidine monophosphate + Hydrogen Ion + CL(14:1(9Z)/15:1(9Z)/15:1(11Z)/26:1(11Z)); enzyme: Cardiolipin synthase (CRD1)
5. CL(14:1(9Z)/15:1(9Z)/15:1(11Z)/26:1(11Z)) => 1-MLCL(0:0/16:0/16:0/16:0); enzyme: Cld1p (N1P9W4)
6. 2-MLCL(16:0/16:0/16:0/0:0) => CL(14:1(9Z)/15:1(9Z)/15:1(11Z)/26:1(11Z)); enzyme: Taz1p (N1NWI7)

## Proteins
Probable 1-acyl-sn-glycerol-3-phosphate acyltransferase (SLC1, YDL052C, P33333); Glycerol-3-phosphate O-acyltransferase 1 (GPT1, YBL011W, P32784); Glycerol-3-phosphate O-acyltransferase 2 (GPT2, YKR067W, P36148); Lysophospholipid acyltransferase (ALE1, YOR175C, Q08548); CDP-diacylglycerol--glycerol-3-phosphate 3-phosphatidyltransferase (PGS1, YCL004W, P25578); Phosphatidate cytidylyltransferase (CDS1, YBR029C, P38221); Cardiolipin synthase (CRD1, YDL142C, Q07560); Lipase 5 (TGL5, YOR081C, Q12043); Lipase 4 (TGL4, YKR089C, P36165); Phosphatidylglycerophosphatase GEP4, mitochondrial (GEP4, YHR100C, P38812); Taz1p (N1NWI7); Cld1p (N1P9W4); Mitochondrial distribution and morphology protein 35 (MDM35, YKL053C-A, O60200); Mitochondrial distribution and morphology protein 10 (MDM10, YAL010C, P18409); Maintenance of mitochondrial morphology protein 1 (MMM1, YLL006W, P41800); Mitochondrial distribution and morphology protein 34 (MDM34, YGL219C, P53083); Phosphatidate cytidylyltransferase, mitochondrial (TAM41, YGR046W, P53230); Protein UPS1, mitochondrial (UPS1, YLR193C, Q05776); Lysophosphatidic acid:oleoyl-CoA acyltransferase 1 (LOA1, YPR139C, Q06508); Mitochondrial distribution and morphology protein 12 (MDM12, YOL009C, Q92328)

## Metabolites
Coenzyme A; Glycerol 3-phosphate; Pyrophosphate; LPA(16:0/0:0); Cytidine triphosphate; Palmityl-CoA; Dihydroxyacetone phosphate; Cytidine monophosphate; NADPH; NADP; hexadec-2-enoyl-CoA; palmitoyl-CoA; hydron; water; phosphate; PA(16:0/16:1(9Z)); CL(14:1(9Z)/15:1(9Z)/15:1(11Z)/26:1(11Z)); 1-MLCL(0:0/16:0/16:0/16:0); 2-MLCL(16:0/16:0/16:0/0:0); CDP-DG(14:1(9Z)/15:1(9Z)); CDP-DG(15:1(11Z)/26:1(11Z)); PA(14:1(9Z)/15:1(9Z)); PGP(16:0/16:0); PG(16:0/16:0); Glycerone phosphate